Core_model_1_0_0_alpha (Subasree514/Flux_Simulations): glycine biosynthesis I
Organism: an organism or community that the file does not name
3 reactions.

reaction | equation | compartment | EC | gene rule | PMID
GLYOHMETRANS_RXN_c: GLYOHMETRANS-RXN:NIL | L-Serine + Tetrahydrofolate <=> Glycine + H2O + METHYLENE-THF | cytoplasm | 2.1.2.1 | - | -
GLYOHMETRANS_RXN_m: GLYOHMETRANS-RXN:NIL | L-Serine + Tetrahydrofolate <=> METHYLENE-THF + Glycine + H2O | mitochondrion | 2.1.2.1 | - | -
GLYOHMETRANS_RXN_p: GLYOHMETRANS-RXN:NIL | Tetrahydrofolate + L-Serine <=> Glycine + H2O + METHYLENE-THF | plastid | 2.1.2.1 | - | -